Fatty acid biosynthesis in Anaerostipes caccae
Subsystem of 105841.0 (lanl/friendlyNets), a genome-scale metabolic model of Anaerostipes caccae. It holds 22 reactions and 6 genes.
The model file names no subsystems; reactions are grouped by the subsystem or pathway that their identifiers have in BiGG, VMH, KEGG or MetaCyc, so a group may be only a fragment of its pathway.

1. (3R)-3-Hydroxybutanoyl-[acyl-carrier-protein] hydro-lyase, EC 2.3.1.85, 2.3.1.86, 4.2.1.58
   (R)-3-Hydroxyoctanoyl-[acyl-carrier protein] ⇌ (2E)-Octenoyl-[acp] + H2O  (cytosol)
   Genes: UBS43721.1

2. (3R)-3-Hydroxybutanoyl-[acyl-carrier-protein] hydro-lyase, EC 4.2.1.58
   (R)-3-Hydroxybutanoyl-[acyl-carrier protein] ⇌ But-2-enoyl-[acyl-carrier protein] + H2O  (cytosol)
   Genes: UBS43721.1

3. (3R)-3-Hydroxypalmitoyl-[acyl-carrier-protein] hydro-lyase, EC 2.3.1.85, 2.3.1.86, 4.2.1.59
   HMA ⇌ (2E)-Tetradecenoyl-[acp] + H2O  (cytosol)
   Genes: UBS43721.1

4. (3R)-3-Hydroxypalmitoyl-[acyl-carrier-protein]:NADP+ oxidoreductase, EC 1.1.1.100, 2.3.1.85, 2.3.1.86
   R-3-hydroxypalmitoyl-acyl-carrierprotein- + NADP ⇌ 3-oxohexadecanoyl-acp + NADPH  (cytosol)
   Genes: UBS43724.1

5. (3R)-3-Hydroxydodecanoyl-[acyl-carrier-protein]:NADP+ oxidoreductase, EC 1.1.1.100, 2.3.1.85, 2.3.1.86
   D-3-Hydroxydodecanoyl-[acp] + NADP ⇌ NADPH + 3-oxododecanoyl-acp  (cytosol)
   Genes: UBS43724.1

6. (3R)-3-Hydroxydecanoyl-[acyl-carrier-protein]:NADP+ oxidoreductase, EC 1.1.1.100, 2.3.1.85, 2.3.1.86
   (R)-3-Hydroxydecanoyl-[acyl-carrier protein] + NADP ⇌ 3-oxodecanoyl-acp + NADPH + H+  (cytosol)
   Genes: UBS43724.1

7. (3R)-3-Hydroxyhexanoyl-[acyl-carrier-protein]:NADP+ oxidoreductase, EC 1.1.1.100, 2.3.1.85, 2.3.1.86
   D-3-Hydroxyhexanoyl-[acp] + NADP ⇌ NADPH + 3-Oxohexanoyl-[acp]  (cytosol)
   Genes: UBS43724.1

8. (3R)-3-Hydroxybutanoyl-[acyl-carrier-protein] hydro-lyase, EC 2.3.1.85, 2.3.1.86, 4.2.1.58
   D-3-Hydroxyhexanoyl-[acp] ⇌ (2E)-Hexenoyl-[acp] + H2O  (cytosol)
   Genes: UBS43721.1

9. (3R)-3-Hydroxybutanoyl-[acyl-carrier protein]:NADP+ oxidoreductase, EC 1.1.1.100, 2.3.1.85, 2.3.1.86
   NADP + (R)-3-Hydroxybutanoyl-[acyl-carrier protein] ⇌ NADPH + Acetoacetyl-ACP  (cytosol)
   Genes: UBS43724.1

10. (3R)-3-Hydroxytetradecanoyl-[acyl-carrier-protein]:NADP+ oxidoreductase, EC 1.1.1.100, 2.3.1.85, 2.3.1.86
   NADP + HMA ⇌ NADPH + 3-oxotetradecanoyl-acp  (cytosol)
   Genes: UBS43724.1

11. (3R)-3-Hydroxybutanoyl-[acyl-carrier-protein] hydro-lyase, EC 2.3.1.85, 2.3.1.86, 4.2.1.58
   D-3-Hydroxydodecanoyl-[acp] ⇌ (2E)-Dodecenoyl-[acp] + H2O  (cytosol)
   Genes: UBS43721.1

12. (3R)-3-Hydroxyoctanoyl-[acyl-carrier-protein]:NADP+ oxidoreductase, EC 1.1.1.100, 2.3.1.85, 2.3.1.86
   NADP + (R)-3-Hydroxyoctanoyl-[acyl-carrier protein] ⇌ NADPH + H+ + 3-oxooctanoyl-acp  (cytosol)
   Genes: UBS43724.1

13. butyryl-[acyl-carrier protein]:malonyl-[acyl-carrier-protein] C-acyltransferase (decarboxylating), EC 2.3.1.179, 2.3.1.180, 2.3.1.41
   Butyryl-ACP + Malonyl-acyl-carrierprotein- → 3-Oxohexanoyl-[acp] + CO2 + ACP  (cytosol)
   Genes: UBS43723.1

14. Malonyl-CoA:[acyl-carrier-protein] S-malonyltransferase, EC 2.3.1.39, 2.3.1.85, 2.3.1.86
   Malonyl-CoA + H+ + ACP ⇌ CoA + Malonyl-acyl-carrierprotein-  (cytosol)
   Genes: UBS43725.1 or UBS43726.1

15. hexanoyl-[acyl-carrier protein]:malonyl-[acyl-carrier-protein] C-acyltransferase (decarboxylating), EC 2.3.1.179, 2.3.1.180, 2.3.1.41
   Hexanoyl-ACP + H+ + Malonyl-acyl-carrierprotein- → 3-oxooctanoyl-acp + CO2 + ACP  (cytosol)
   Genes: UBS43723.1

16. acetyl-CoA:[acyl-carrier-protein] S-acetyltransferase, EC 2.3.1.179, 2.3.1.180, 2.3.1.38
   Acetyl-CoA + ACP ⇌ CoA + Acetyl-ACP  (cytosol)
   Genes: UBS43726.1

17. Acyl-[acyl-carrier-protein]:malonyl-[acyl-carrier-protein] C-acyltransferase (decarboxylating), EC 2.3.1.179, 2.3.1.180, 2.3.1.41
   Acetyl-ACP + Malonyl-acyl-carrierprotein- → CO2 + Acetoacetyl-ACP + ACP  (cytosol)
   Genes: UBS43723.1

18. FabH, EC 2.3.1.180
   Acetyl-CoA + Malonyl-acyl-carrierprotein- → Acetoacetyl-ACP + CoA + CO2  (cytosol)
   Genes: UBS42086.1

19. Decanoyl-[acyl-carrier protein]:malonyl-[acyl-carrier-protein] C-acyltransferase (decarboxylating), EC 2.3.1.179, 2.3.1.180, 2.3.1.41
   Decanoyl-ACP + Malonyl-acyl-carrierprotein- → 3-oxododecanoyl-acp + CO2 + ACP  (cytosol)
   Genes: UBS43723.1

20. dodecanoyl-[acyl-carrier-protein]:malonyl-[acyl-carrier-protein] C-acyltransferase (decarboxylating), EC 2.3.1.179, 2.3.1.180, 2.3.1.41
   Dodecanoyl-ACP + Malonyl-acyl-carrierprotein- → 3-oxotetradecanoyl-acp + CO2 + ACP  (cytosol)
   Genes: UBS43723.1

21. Tetradecanoyl-[acyl-carrier protein]:malonyl-[acyl-carrier-protein] C-acyltransferase (decarboxylating), EC 2.3.1.179, 2.3.1.180, 2.3.1.41
   Myristoyl-ACP + Malonyl-acyl-carrierprotein- → CO2 + 3-oxohexadecanoyl-acp + ACP  (cytosol)
   Genes: UBS43723.1

22. Octanoyl-[acyl-carrier protein]:malonyl-[acyl-carrier-protein] C-acyltransferase (decarboxylating), EC 2.3.1.179, 2.3.1.180, 2.3.1.41
   Octanoyl-ACP + Malonyl-acyl-carrierprotein- → CO2 + 3-oxodecanoyl-acp + ACP  (cytosol)
   Genes: UBS43723.1